# Cardiolipin Biosynthesis CL(a-13:0/a-17:0/i-17:0/i-13:0)[rac] (SMP0418923)

Organism: Mus musculus
Category: Metabolite Pathway / Metabolic

## Description
Cardiolipin (CL) is an important component of the inner mitochondrial membrane where it constitutes about 20% of the total lipid composition. It is essential for the optimal function of numerous enzymes that are involved in mitochondrial energy metabolism (Wikipedia). Cardiolipin biosynthesis occurs mainly in the mitochondria, but there also exists an alternative synthesis route for CDP-diacylglycerol that takes place in the endoplasmic reticulum. This second route may supplement this pathway. All membrane-localized enzymes are coloured dark green in the image. First, dihydroxyacetone phosphate (or glycerone phosphate) from glycolysis is used by the cytosolic enzyme glycerol-3-phosphate dehydrogenase [NAD(+)] to synthesize sn-glycerol 3-phosphate. Second, the mitochondrial outer membrane enzyme glycerol-3-phosphate acyltransferase esterifies an acyl-group to the sn-1 position of sn-glycerol 3-phosphate to form 1-acyl-sn-glycerol 3-phosphate (lysophosphatidic acid or LPA). Third, the enzyme 1-acyl-sn-glycerol-3-phosphate acyltransferase converts LPA into phosphatidic acid (PA or 1,2-diacyl-sn-glycerol 3-phosphate) by esterifying an acyl-group to the sn-2 position of the glycerol backbone. PA is then transferred to the inner mitochondrial membrane to continue cardiolipin synthesis. Fourth, magnesium-dependent phosphatidate cytidylyltransferase catalyzes the conversion of PA into CDP-diacylglycerol. Fifth, CDP-diacylglycerol--glycerol-3-phosphate 3-phosphatidyltransferase synthesizes phosphatidylglycerophosphate (PGP). Sixth, phosphatidylglycerophosphatase and protein-tyrosine phosphatase dephosphorylates PGP to form phosphatidylglycerol (PG). Last, cardiolipin synthase catalyzes the synthesis of cardiolipin by transferring a phosphatidyl group from a second CDP-diacylglycerol to PG. It requires a divalent metal cation cofactor.

## References
PMID 3027100, PMID 3755721, PMID 3015943, PMID 1721057, PMID 16682971, PMID 16141072